One subsystem of Path2Models BMID000000142646, a genome-scale metabolic model of Rivularia sp. PCC 7116: 1 reaction and 3 genes.
The model assigns no subsystems; reactions are grouped by the KEGG pathway of their KEGG reaction, so a group may be only a fragment of its pathway. Arrows are two-way because the pipeline did not curate directions.

1. (1S,2R)-1-C-(indol-3-yl)glycerol 3-phosphate D-glyceraldehyde-3-phosphate-lyase, EC 4.1.2.8, 4.2.1.20
   indole + D-glyceraldehyde 3-phosphate ⇌ (1S,2R)-1-C-(indol-3-yl)glycerol 3-phosphate(2-)  (intracellular)
   Genes: Riv7116_1668 or Riv7116_1882 or Riv7116_4506

Genes: Riv7116_1668, Riv7116_1882, Riv7116_4506

Subsystem: Benzoxazinoid biosynthesis